Fluorobenzoate degradation in Escherichia coli KTE231
Subsystem of AGORA2 Escherichia coli KTE231, a genome-scale metabolic model of Escherichia coli KTE231, version 2.01. It holds 3 reactions and 1 gene.

- 3-Fluorocyclohexadiene-cis,cis-1,2-diol-1-carboxylate + NAD+ → 3-Fluorocatechol + CO2 + NADH in the cytosol. 3-fluorocyclohexadiene-cis,cis-1,2-diol-1-carboxylate:NAD+oxidoreductase (decarboxylating), encoded by WP_000347633.1.
- 4-Fluorocyclohexadiene-cis,cis-1,2-diol-1-carboxylate + NAD+ ⇌ 4-Fluorocatechol + CO2 + NADH in the cytosol. 4-fluorocyclohexadiene-cis,cis-1,2-diol-1-carboxylate:NAD+oxidoreductase (decarboxylating), encoded by WP_000347633.1.
- 5-Fluorocyclohexadiene-cis,cis-1,2-diol-1-carboxylate + NAD+ ⇌ 4-Fluorocatechol + CO2 + NADH in the cytosol. 5-Fluorocyclohexadiene-cis,cis-1,2-diol-1-carboxylate:NAD+oxidoreductase (decarboxylating), encoded by WP_000347633.1.